One subsystem of AGORA 1.03 Gemella morbillorum M424, a genome-scale metabolic model of Gemella morbillorum M424: 4 reactions and 3 genes.

- Dimethylallyl diphosphate + Isopentenyl diphosphate → Geranyl diphosphate + Diphosphate in the cytosol. Dimethylallyltranstransferase (EC 2.5.1.1), encoded by g.2334.peg.264 and g.2334.peg.264 and g.2334.peg.264 and g.2334.peg.264.
- Geranyl diphosphate + Isopentenyl diphosphate → Farnesyl diphosphate + Diphosphate in the cytosol. Geranyltranstransferase (EC 2.5.1.10), encoded by (g.2334.peg.264 and g.2334.peg.264 and g.2334.peg.264 and g.2334.peg.264) or g.2334.peg.264.
- Farnesyl diphosphate + Isopentenyl diphosphate → 2-trans,6-trans,10-trans-geranylgeranyl diphosphate(3-) + Diphosphate in the cytosol. Farnesyltranstransferase (EC 2.5.1.29), encoded by g.2334.peg.264 or g.2334.peg.264 or g.2334.peg.1077.
- Farnesyl diphosphate + Isopentenyl diphosphate → Diphosphate + trans,trans,cis-Geranylgeranyl diphosphate in the cytosol. Farnesyltranstransferase (Trans, Trans, Cis-Geranylgeranyl Diphosphate-Generating) (EC 2.5.1.-), encoded by g.2334.peg.1255.

Subsystem: Cholesterol metabolism